One subsystem of AGORA2 Escherichia coli 2867750, a genome-scale metabolic model of Escherichia coli 2867750, version 2.01: 6 reactions and 6 genes.

- Apigenin 7-O-beta-D-glucoside + UDP-apiose ⇌ Apigenin 7-O-[beta-D-apiosyl-(1->2)-beta-D-glucoside] + H+ + UDP in the cytosol. UDP-apiose:apigenin 7-O-beta-D-glucoside 2-O-beta-D-apiofuranosyltransferase, encoded by EC2867750_RS02085.
- L-arabinose + ATP ⇌ ADP + beta-L-Arabinose 1-phosphate in the cytosol. ATP:L-arabinose 1-phosphotransferase, encoded by EC2867750_RS22660 or WP_000144035.1.
- H2O + Melibiose → D-Galactose + D-glucose in the cytosol. a-galactosidase (melibiose) (EC 3.2.1.22), encoded by EC2867750_RS23760.
- H2O + Stachyose ⇌ D-Galactose + Raffinose in the cytosol. a-galactosidase (stachyose) (EC 3.2.1.22), encoded by EC2867750_RS23760.
- H2O + Raffinose → D-Galactose + Sucrose in the cytosol. Raffinose galactohydrolase (EC 3.2.1.22), encoded by EC2867750_RS23760.
- H2O + Sucrose → D-Fructose + D-glucose in the cytosol. sucrose hydrolyzing enzyme (EC 3.2.1.26), encoded by WP_000648991.1 or EC2867750_RS03725.

Genes: EC2867750_RS02085, EC2867750_RS22660, WP_000144035.1, EC2867750_RS23760, WP_000648991.1, EC2867750_RS03725

Subsystem: Plant polysaccharide degradation